Fatty Acid Metabolism in Homo sapiens
Subsystem of RECON1_biomass (MarindeMasLab/22123-computational-precision-medicine-course), a genome-scale metabolic model of Homo sapiens. It holds 32 reactions and 14 genes.
The model file names no subsystems; reactions are grouped by the subsystem or pathway that their identifiers have in BiGG, VMH, KEGG or MetaCyc, so a group may be only a fragment of its pathway.

reaction | equation | compartment | EC | gene rule | PMID
Dodecenoyl-Coenzyme A delta isomerase | Trans-Dodec-2-enoyl-CoA <-> 3-dodecenoyl CoA | mitochondria | - | ECI1 | -
Acetyl CoA C acetyltransferase  octanoyl CoA   peroxisomal | 3-Oxodecanoyl-CoA + CoA -> Acetyl-CoA + Octanoyl-CoA (n-C8:0CoA) | peroxisome/glyoxysome | 2.3.1.9, 2.3.1.16 | ACAA1 | -
Carnitine O acetyltransferase  reverse direction  peroxisomal | Acetyl-CoA + L-Carnitine <-> O Acetylcarnitine + CoA | peroxisome/glyoxysome | 2.3.1.7 | CRAT | -
Acetyl CoA C acyltransferase  decanoyl CoA   peroxisomal | 3-Oxododecanoyl-CoA + CoA -> Acetyl-CoA + Decanoyl-CoA (n-C10:0CoA) | peroxisome/glyoxysome | 2.3.1.9 | ACAA1 | -
Acetyl CoA C acetyltransferase  dodecanoyl   peroxisomal | 3-Oxotetradecanoyl-CoA + CoA -> Acetyl-CoA + Dodecanoyl-CoA (n-C12:0CoA) | peroxisome/glyoxysome | 2.3.1.9, 2.3.1.16 | ACAA1 | -
Acetyl CoA acyltransferase  tetradecanoyl CoA   peroxisomal | 3-Oxohexadecanoyl-CoA + CoA -> Acetyl-CoA + Tetradecanoyl-CoA (n-C14:0CoA) | peroxisome/glyoxysome | 2.3.1.9, 2.3.1.16, 2.3.1.155 | ACAA1 | -
Acetyl CoA acyltransferase  hexadecanoyl CoA   peroxisomal | 3-Oxooctadecanoyl-CoA + CoA -> Acetyl-CoA + Palmitoyl-CoA (n-C16:0CoA) | peroxisome/glyoxysome | - | ACAA1 | -
Acyl CoA oxidase  hexadecanoyl CoA   peroxisomal | O2 + Palmitoyl-CoA (n-C16:0CoA) -> Hydrogen peroxide + Trans-Hexadec-2-enoyl-CoA | peroxisome/glyoxysome | - | ACOX1 or ACOX1 | -
Peroxisomal acyl CoA thioesterase | H2O + Palmitoyl-CoA (n-C16:0CoA) -> CoA + H+ + Hexadecanoate (n-C16:0) | peroxisome/glyoxysome | 3.1.2.22, 3.1.2.2 | ACOT8 or ACOT8 or ACOT8 or ACOT2 | -
Acetyl CoA acyltransferase  tetracosanoyl CoA   peroxisomal | 3 Oxohexacosyl CoA + CoA -> Acetyl-CoA + Tetracosanoyl CoA n C240CoA | peroxisome/glyoxysome | - | ACAA1 | -
Aldehyde dehydrogenase (pristanal, NAD) | H2O + NAD+ + Pristanal c -> 2 H+ + NADH + Pristanic acid | cytosol | - | ALDH3A2 | -
Carnitine O-acetyltransferase, endolasmic reticulum | Acetyl-CoA + L-Carnitine <-> O Acetylcarnitine + CoA | endoplasmic reticulum | 2.3.1.7 | CRAT | -
Carnitine O aceyltransferase  mitochondrial | O Acetylcarnitine + CoA <-> Acetyl-CoA + L-Carnitine | mitochondria | 2.3.1.7 | CRAT | -
DMNONCRNCPT2 | CoA + 4,8 dimethylnonanoyl carnitine -> L-Carnitine + 4,8 dimethylnonanoyl-CoA | mitochondria | - | - | -
Carnitine dimethyl nonanoyl transferase, revsible, peroxisomal | L-Carnitine + 4,8 dimethylnonanoyl-CoA <-> CoA + 4,8 dimethylnonanoyl carnitine | peroxisome/glyoxysome | - | CRAT or CROT | -
Fatty acyl ACP hydrolase | H2O + Octadecanoyl-ACP (n-C18:0ACP) <-> Acyl carrier protein + H+ + Octadecanoate (n-C18:0) | cytosol | 3.1.2.14 | OLAH | -
Fatty acyl ACP hydrolase | H2O + Cis-octadec-11-enoyl-[acyl-carrier protein] (n-C18:1) <-> Acyl carrier protein + H+ + Octadecenoate (n-C18:1) | cytosol | 3.1.2.14 | OLAH | -
Fatty-acyl-ACP hydrolase | H2O + Linoleic acid ACP (all cis) <-> Acyl carrier protein + H+ + Linoleic acid (all cis C18:2) n-6 | cytosol | - | - | -
Fatty-acyl-ACP hydrolase | H2O + Linoelaidic acid ACP (all trans) <-> Acyl carrier protein + H+ + Linoelaidic acid (all trans C18:2) | cytosol | - | - | -
Fatty acyl ACP hydrolase | H2O + Octadecynoyl ACP n C182ACP <-> Acyl carrier protein + H+ + Octadecadienoate n C182 | cytosol | - | OLAH | -
Formyl coa hydrolase | Formyl-CoA(4-) + H2O -> CoA + Formate + 5 H+ | cytosol | 3.1.2.10 | - | -
2-hydroxyphytanoyl-CoA lyase | 4 H+ + 2-Hydroxyphytanoyl-CoA -> Formyl-CoA(4-) + Pristanal c | peroxisome/glyoxysome | 4.1.2 | HYAL6P | -
Lipase, extracellular | Diacylglycerol (homo sapiens) + H2O -> Rtotal c + H+ + Monoacylglycerol 2 (homo sapiens) | extracellular space | - | LIPC | -
Lipase, extracellular | H2O + Monoacylglycerol 2 (homo sapiens) -> R total 2 position + Glycerol + H+ | extracellular space | - | LIPC | -
Malonyl-CoA Decarboxylase cytoplasmic | H+ + Malonyl CoA -> Acetyl-CoA + CO2 | cytosol | 4.1.1.9 | MLYCD | -
Malonyl-CoA Decarboxylase, mitochondrial | H+ + Malonyl CoA -> Acetyl-CoA + CO2 | mitochondria | 4.1.1.9 | MLYCD | -
Malonyl-CoA Decarboxylase peroxisomal | H+ + Malonyl CoA -> Acetyl-CoA + CO2 | peroxisome/glyoxysome | 4.1.1.9 | MLYCD | -
Malonyl CoA ACP transacylase  mitochondrial | Acyl carrier protein + Malonyl CoA <-> CoA + Malonyl-[acyl-carrier protein] | mitochondria | 2.3.1.85, 2.3.1.86, 2.3.1.0, 2.3.1.39, 2.3.1.- | MCAT or MCAT | -
Lecithin-cholesterol acyltransferase | Chsterol c + Phosphatidylcholine (homo sapiens) -> Lysophosphatidylcholine (homo sapiens) + Cholesterol ester (from FULLR2) | extracellular space | - | LCAT | -
Peroxisomal acyl-CoA thioesterase | H2O + Pristanoyl-CoA; 2,6,10,14-tetramethylpentadecanoyl-CoA -> CoA + H+ + Pristanic acid | peroxisome/glyoxysome | - | ACOT2 | -
Peroxisomal acyl-CoA thioesterase | H2O + Phytanoyl-CoA(4-) -> CoA + H+ + Phytanic acid | peroxisome/glyoxysome | - | ACOT2 | -
Peroxisomal acyl-CoA thioesterase | Adrenyl coenzyme A + H2O -> Adrenic acid + CoA + H+ | peroxisome/glyoxysome | 3.1.2.- | ACOT2 | -

Genes: ECI1, ACAA1, ACOX1, ALDH3A2, CRAT, CROT, OLAH, HYAL6P, LIPC, MLYCD, MCAT, LCAT, ACOT8, ACOT2